Path2Models BMID000000142011: Biotin metabolism
Organism: Herbaspirillum seropedicae (strain SmR1)
17 reactions and 24 genes.
The model assigns no subsystems; reactions are grouped by the KEGG pathway of their KEGG reaction, so a group may be only a fragment of its pathway. Arrows are two-way because the pipeline did not curate directions.

1. Biotinyl-5'-AMP:apo-[carboxylase] ligase (AMP-forming) (MNXR48741_i), EC 6.3.4.10, 6.3.4.11, 6.3.4.15, 6.3.4.9
   H(+) + AMP + Holo-[carboxylase] ⇌ biotinyl-5'-AMP + Apo-[carboxylase]  (intracellular)
   Genes: Hsero_4304

2. biotin:CoA ligase (AMP-forming) (MNXR934_i), EC 6.2.1.11, 6.3.4.10, 6.3.4.11, 6.3.4.15, 6.3.4.9
   H(+) + ATP + biotin ⇌ diphosphate(3-) + biotinyl-5'-AMP  (intracellular)
   Genes: Hsero_4304

3. 6-Carboxyhyxanoate:CoA ligase (AMP-forming) (MNXR1141_i), EC 6.2.1.14
   diphosphate(3-) + AMP + pimeloyl-CoA(5-) ⇌ CoA + pimelate(2-) + ATP  (intracellular)
   Genes: MetaCyc_GCTT_2449_MONOMER

4. 7,8-Diaminononanoate:carbon-dioxide cyclo-ligase (MNXR1455_i), EC 6.3.3.3
   3 H(+) + dethiobiotin(1-) + ADP + phosphate ⇌ 7,8-diaminononanoate cation + CO(2) + ATP  (intracellular)
   Genes: Hsero_2451 or MetaCyc_GCTT_2451_MONOMER

5. 6-Carboxyhexanoyl-CoA:L-alanine C-carboxyhexanoyltransferase (decarboxylating) (MNXR733_i), EC 2.3.1.47
   H(+) + L-alanine zwitterion + pimeloyl-CoA(5-) ⇌ 8-amino-7-oxononanoic acid zwitterion + CoA + CO(2)  (intracellular)
   Genes: Hsero_2449 or MetaCyc_GCTT_2449_MONOMER

6. S-Adenosyl-L-methionine:8-amino-7-oxononanoate aminotransferase (MNXR700_i), EC 2.6.1.62
   8-amino-7-oxononanoic acid zwitterion + S-adenosyl-L-methionine ⇌ 7,8-diaminononanoate cation + S-adenosyl-4-methylthio-2-oxobutanoate  (intracellular)
   Genes: Hsero_2450 or MetaCyc_GCTT_2450_MONOMER

7. RXN-11484.c (MNXR61376_i), EC 2.3.1.47
   8-amino-7-oxononanoic acid zwitterion + CO(2) + holo-[acyl-carrier protein] ⇌ Pimelyl-[acyl-carrier protein] + L-alanine zwitterion  (intracellular)
   Genes: Hsero_2449

8. glutaryl-[acp]-methyl-ester:malonyl-[acyl-carrier protein] C-acyltransferase (decarboxylating) (MNXR61371_i), EC 2.3.1.179, 2.3.1.41
   CO(2) + holo-[acyl-carrier protein] + 3-Ketopimeloyl-[acp] methyl ester ⇌ carboxyacetyl-[acyl-carrier protein] + Glutaryl-[acp] methyl ester  (intracellular)
   Genes: Hsero_3714 or Hsero_1927 or Hsero_3716

9. glutaryl-[acp]-methyl-ester:NADP+ oxidoreductase (MNXR61370_i), EC 1.3.1.10
   H(+) + NADPH + Enoylglutaryl-[acp] methyl ester ⇌ NADP(+) + Glutaryl-[acp] methyl ester  (intracellular)
   Genes: Hsero_2406 or Hsero_3424

10. 3-hydroxyglutaryl-[acp]-methyl-ester:NADP+ oxidoreductase (MNXR61368_i), EC 1.1.1.100
   H(+) + NADPH + 3-Ketoglutaryl-[acp] methyl ester ⇌ NADP(+) + 3-Hydroxyglutaryl-[acp] methyl ester  (intracellular)
   Genes: Hsero_1047 or Hsero_1263 or Hsero_1348 or Hsero_1925 or Hsero_2253 or Hsero_2803 or Hsero_3315 or Hsero_3715 or Hsero_3897

11. 3-hydroxyglutaryl-[acp]-methyl-ester hydro-lyase (MNXR61369_i), EC 4.2.1.59
   H2O + Enoylglutaryl-[acp] methyl ester ⇌ 3-Hydroxyglutaryl-[acp] methyl ester  (intracellular)
   Genes: Hsero_2189

12. 3-hydroxypimeloyl-[acp]-methyl-ester:NADP+ oxidoreductase (MNXR61372_i), EC 1.1.1.100
   H(+) + NADPH + 3-Ketopimeloyl-[acp] methyl ester ⇌ NADP(+) + 3-Hydroxypimeloyl-[acp] methyl ester  (intracellular)
   Genes: Hsero_1047 or Hsero_1263 or Hsero_1348 or Hsero_1925 or Hsero_2253 or Hsero_2803 or Hsero_3315 or Hsero_3715 or Hsero_3897

13. 3-hydroxypimeloyl-[acp]-methyl-ester hydro-lyase (MNXR61373_i), EC 4.2.1.59
   H2O + Enoylpimeloyl-[acp] methyl ester ⇌ 3-Hydroxypimeloyl-[acp] methyl ester  (intracellular)
   Genes: Hsero_2189

14. pimelyl-[acyl-carrier protein]-methyl-ester:NADP+ oxidoreductase (MNXR61374_i), EC 1.3.1.10
   H(+) + NADPH + Enoylpimeloyl-[acp] methyl ester ⇌ Pimelyl-[acyl-carrier protein] methyl ester + NADP(+)  (intracellular)
   Genes: Hsero_2406 or Hsero_3424

15. S-adenosyl-L-methionine:malonyl-CoA O-methyltransferase (MNXR61181_i), EC 2.1.1.197
   H(+) + S-adenosyl-L-homocysteine + Malonyl-[acp] methyl ester ⇌ S-adenosyl-L-methionine + carboxyacetyl-[acyl-carrier protein]  (intracellular)
   Genes: Hsero_4163

16. dethiobiotin:sulfur sulfurtransferase (MNXR59220_i), EC 2.8.1.6
   2 H(+) + dethiobiotin(1-) + 2 S-adenosyl-L-methionine + 2 e(-) + a sulfur acceptor ⇌ biotin + 2 5'-deoxyadenosine + 2 L-methionine zwitterion  (intracellular)
   Genes: Hsero_2447

17. malonyl-[acyl-carrier protein]-methyl-ester:malonyl-[acyl-carrier protein] C-acyltransferase (MNXR61367_i), EC 2.3.1.179, 2.3.1.41
   CO(2) + holo-[acyl-carrier protein] + 3-Ketoglutaryl-[acp] methyl ester ⇌ carboxyacetyl-[acyl-carrier protein] + Malonyl-[acp] methyl ester  (intracellular)
   Genes: Hsero_3714 or Hsero_1927 or Hsero_3716